KBase model GCF_000018105.1: Inositol phosphate metabolism
Organism: Acaryochloris marina MBIC11017
3 reactions and 2 genes.
The model file names no subsystems; reactions are grouped by the subsystem or pathway that their identifiers have in BiGG, VMH, KEGG or MetaCyc, so a group may be only a fragment of its pathway.

1. 1D-myo-Inositol 1-phosphate phosphohydrolase (rxn00881_c0), EC 3.1.3.25
   H2O + Inositol 1-phosphate => Phosphate + L-Inositol  (cytosol)
   Genes: AM1_RS18095
   KEGG R01185

2. myo-Inositol-1-phosphate synthase (rxn00609_c0)
   Inositol 1-phosphate <=> D-glucose-6-phosphate  (cytosol)
   Genes: AM1_RS00595

3. 1D-myo-Inositol 4-phosphate phosphohydrolase (rxn00882_c0), EC 3.1.3.25
   H2O + Inositol 4-phosphate => Phosphate + L-Inositol  (cytosol)
   Genes: AM1_RS18095
   KEGG R01186